One subsystem of AGORA2 Acinetobacter pittii ANC 4050, a genome-scale metabolic model of Acinetobacter pittii ANC 4050, version 2.01: 12 reactions and 11 genes.

- apoprotein + Coenzyme A => acyl carrier protein + proton + adenosine 3,5-bismonophosphate(4-) in the cytosol. acyl-carrier protein synthase (EC 2.7.8.7), encoded by F931_RS08930.
- ATP + pantetheine <=> ADP + proton + Pantetheine 4-phosphate in the cytosol. ATP:Pantothenate 4-Phosphotransferase (EC 2.7.1.33), encoded by 1217691.3.2107_9.peg.
- ATP + proton + Pantetheine 4-phosphate => Dephospho-CoA + Diphosphate in the cytosol. Phosphopantetheine Adenylyltransferase (Ec 2.7.7.3), encoded by 1217691.3.2061_15.peg.
- ATP + Dephospho-CoA => ADP + Coenzyme A + proton in the cytosol. Dephospho Coenzyme A Kinase (EC 2.7.1.24), encoded by 1217691.3.2503_12.peg.
- 2-Dehydropantoate <=> 3-methyl-2-oxobutanoate + formaldehyde in the cytosol. 2 dehydropantoate formaldehyde lyase 3 methyl 2 oxobutanoate forming, encoded by F931_RS06225.
- 3-methyl-2-oxobutanoate + Water + 5,10-Methylenetetrahydrofolate => 2-Dehydropantoate + 5,6,7,8-Tetrahydrofolate in the cytosol. 3-methyl-2-oxobutanoate hydroxymethyltransferase (EC 2.1.2.11), encoded by 1217691.3.2262.peg.
- 2-Dehydropantoate + proton + Nicotinamide adenine dinucleotide phosphate - reduced <=> Nicotinamide adenine dinucleotide phosphate + (R)-Pantoate in the cytosol. 2 dehydropantoate 2 reductase (EC 1.1.1.169), encoded by F931_RS15495 or WP_016142212.1.
- beta-alanine + ATP + (R)-Pantoate => AMP + proton + (R)-Pantothenate + Diphosphate in the cytosol. pantothenate synthase (EC 6.3.2.1), encoded by 1217691.3.2261.peg.
- ATP + (R)-Pantothenate => D-4-Phosphopantothenate + ADP + proton in the cytosol. Pantothenate Kinase (EC 2.7.1.33), encoded by 1217691.3.2107_9.peg.
- D-4-Phosphopantothenate + ATP + L-cysteine => N-((R)-4-Phosphopantothenoyl)-L-cysteine + AMP + proton + Diphosphate in the cytosol. Phosphopantothenate-Cysteine Ligase (EC 6.3.2.-, 6.3.2.5), encoded by F931_RS20725.
- N-((R)-4-Phosphopantothenoyl)-L-cysteine + proton => Carbon dioxide + Pantetheine 4-phosphate in the cytosol. Phosphopantothenoylcysteine Decarboxylase (EC 4.1.1.36), encoded by 1217691.3.3317.peg.
- D-4-Phosphopantothenate + CTP + L-cysteine => N-((R)-4-Phosphopantothenoyl)-L-cysteine + CMP + proton + Diphosphate in the cytosol. (R)-4-Phosphopantothenate:L-Cysteine Ligase Ec:6.3.2.5, encoded by 1217691.3.3317.peg.

Subsystem: CoA synthesis